Glutamate metabolism in Enterococcus faecalis B4568
Subsystem of AGORA2 Enterococcus faecalis B4568, a genome-scale metabolic model of Enterococcus faecalis B4568, version 2.01. It holds 6 reactions and 6 genes.

1. glutamate racemase (GLUR), EC 5.1.1.3
   D-Glutamate ⇌ L-glutamate  (cytosol)
   Genes: 1157407.3.1107.peg
   MetaNetX MNXR31606

2. L-Alanine Transaminase (ALATA_L), EC 2.6.1.2
   2-Oxoglutarate + L-alanine ⇌ L-glutamate + Pyruvate  (cytosol)
   Genes: 1157407.3.1291.peg
   Rhea 19456; KEGG R00258; MetaNetX MNXR95698

3. Glutamine Synthetase (GLNS), EC 6.3.1.2
   ATP + L-glutamate + Ammonium → ADP + L-glutamine + proton + hydrogenphosphate  (cytosol)
   Genes: 1157407.3.2095_18.peg
   Rhea 16172; KEGG R00253; MetaNetX MNXR100024

4. L-Glutamate:NADP+ oxidoreductase (transaminating) (GLUOX), EC 1.4.1.13
   2 L-glutamate + Nicotinamide adenine dinucleotide phosphate ⇌ 2-Oxoglutarate + L-glutamine + proton + Nicotinamide adenine dinucleotide phosphate - reduced  (cytosol)
   Genes: (SQK_RS16570 or SQK_RS16470) and unknown gene
   MetaNetX MNXR31609

5. glutamate synthase (NADH2) (GLUSx), EC 1.4.1.13
   2-Oxoglutarate + L-glutamine + proton + Nicotinamide adenine dinucleotide - reduced → 2 L-glutamate + Nicotinamide adenine dinucleotide  (cytosol)
   Genes: 1157407.3.2383_2.peg
   MetaNetX MNXR31608

6. 1-pyrroline-5-carboxylate dehydrogenase (P5CD), EC 1.5.1.12
   1-Pyrroline-5-carboxylate + 2 Water + Nicotinamide adenine dinucleotide → L-glutamate + proton + Nicotinamide adenine dinucleotide - reduced  (cytosol)
   MetaNetX MNXR69619

Genes: 1157407.3.1291.peg, 1157407.3.2095_18.peg, SQK_RS16570, SQK_RS16470, 1157407.3.1107.peg, 1157407.3.2383_2.peg